MetaCyc:L-isoleucine degradation I in an organism or community that the file does not name
Subsystem of Model Exported from COBRA Toolbox (emilpaulitz/PCM), a genome-scale metabolic model of an organism or community that the file does not name. It holds 6 reactions and 1 gene.

1. acetyl-CoA:propanoyl-CoA 2-C-acetyltransferase;
   [FA0705] CoA 2:0 [Acetyl coenzyme A] + Propanoyl-CoA -> 2-Methylacetoacetyl-CoA + Coenzyme A  (chloroplast)
   Note: Evidence and GPR from Uniprot or BRENDA

2. acetyl-CoA:propanoyl-CoA 2-C-acetyltransferase; (reversible)
   2-Methylacetoacetyl-CoA + Coenzyme A -> [FA0705] CoA 2:0 [Acetyl coenzyme A] + Propanoyl-CoA  (chloroplast)
   Note: Evidence and GPR from Uniprot or BRENDA

3. L-Isoleucine:2-oxoglutarate aminotransferase, EC 2.6.1.42
   alpha-Ketoglutarate, 2-Oxoglutarate + H+, proton + L-Isoleucine -> Glutamate + (S)-3-Methyl-2-oxopentanoic acid  (chloroplast)
   Genes: ATAre_2_3G45000

4. L-Isoleucine:2-oxoglutarate aminotransferase (reversible), EC 2.6.1.42
   Glutamate + (S)-3-Methyl-2-oxopentanoic acid -> alpha-Ketoglutarate, 2-Oxoglutarate + H+, proton + L-Isoleucine  (chloroplast)
   Genes: ATAre_2_3G45000

5. (2S,3S)-3-hydroxy-2-methylbutanoyl-CoA hydro-liase
   (2S,3S)-3-Hydroxy-2-methylbutanoyl-CoA -> H2O, water + 2-Methylbut-2-enoyl-CoA  (chloroplast)
   Note: Evidence and GPR from Uniprot or BRENDA

6. (2S,3S)-3-hydroxy-2-methylbutanoyl-CoA hydro-liase (reversible)
   H2O, water + 2-Methylbut-2-enoyl-CoA -> (2S,3S)-3-Hydroxy-2-methylbutanoyl-CoA  (chloroplast)
   Note: Evidence and GPR from Uniprot or BRENDA